A KEGG organism pathway
Organism: Candidatus Bathyarchaeota archaeon BA1 (Prokaryotes > Archaea > Bathyarchaeota > unclassified Bathyarchaeota)
The steps and any description are KEGG's general ones. This genome's genes are matched to them by orthology.
Only part of this genome's gene assignments is listed here.

Reactions:
- 2-Hydroxy-5-methyl-cis,cis-muconate <=> 2-Oxo-5-methyl-cis-muconate (R05389, EC 5.3.2.6). Catalysed by 4-oxalocrotonate tautomerase: AOA65_0828.

This pathway is Xylene degradation - Candidatus Bathyarchaeota archaeon BA1.
KEGG pathway barc00622
Class: Metabolism > Xenobiotics biodegradation and metabolism
